One subsystem of model (MSBIDynamics/HMPV-Host-VBOF), a genome-scale metabolic model of Homo sapiens: 8 reactions and 12 genes.
The model file names no subsystems; reactions are grouped by the subsystem or pathway that their identifiers have in BiGG, VMH, KEGG or MetaCyc, so a group may be only a fragment of its pathway.

- N-Acetyl-D-glucosamine ⇌ N-Acetyl-D-mannosamine in the cytosol. N-acetylglucosamine 2-epimerase (EC 5.1.3.8), encoded by RENBP. KEGG R01207; MetaNetX MNXR95247.
- N-Acetyl-D-mannosamine 6-phosphate + H2O + Phosphoenolpyruvate → N-Acetylneuraminate 9-phosphate + Phosphate in the cytosol. N-Acetylneuraminate 9-phosphate pyruvate-lyase (pyruvate-phosphorylating) (EC 2.5.1.57), encoded by NANS. MetaNetX MNXR95288.
- N-Acetylneuraminate 9-phosphate + H2O → N-Acetylneuraminate + Phosphate in the cytosol. N-Acetylneuraminate 9-phosphate phosphohydrolase (EC 3.1.3.29), encoded by NANP or ACP5 or ACP6. MetaNetX MNXR95290.
- H2O + D-Mannose 6-phosphate + Phosphoenolpyruvate → 2-keto-3-deoxy-D-glycero-D-galactononic acid 9-phosphate + Phosphate in the cytosol. N-Acetylneuraminate 9-phosphate pyruvate-lyase (pyruvate-phosphorylating), encoded by NANS. MetaNetX MNXR95289.
- H2O + 2-keto-3-deoxy-D-glycero-D-galactononic acid 9-phosphate → 2-keto-3-deoxy-D-glycero-D-galactononic acid + Phosphate in the cytosol. 2-keto-3deoxy-D-glycero-D-galactononic acid phosphohydrolase, no gene assigned. MetaNetX MNXR100931.
- Chtn c + 2 H2O → 3 N-Acetyl-D-glucosamine in the extracellular space. Chitinase, extracellular, encoded by CHIA. MetaNetX MNXR96717.
- ATP + D-Glucosamine → ADP + D-Glucosamine 6-phosphate + H+ in the cytosol. Hexokinase (D-glucosamine:ATP) (EC 2.7.1.1, 2.7.1.8), encoded by HK1 or GCK or HK1 or HK1 or HK3 or HK1 or GCK or HKDC1 or HK2 or HK1 or GCK. Rhea 10950, 10949; KEGG R01961; MetaNetX MNXR100613.
- H2O + UDP-N-acetyl-D-glucosamine → N-Acetyl-D-mannosamine + H+ + UDP in the cytosol. UDP-N-acetyl-D-glucosamine 2-epimerase (Hydrolysis) (EC 5.1.3.7, 5.1.3.14, 3.2.1.183), encoded by GNE. Rhea 30683, 30686; KEGG R00414; MetaNetX MNXR105025.

Genes: RENBP, NANS, NANP, ACP5, ACP6, CHIA, HK1, GCK, HK3, HKDC1, HK2, GNE

Subsystem: Aminosugar metabolism